Cardiolipin Biosynthesis CL(i-15:0/i-18:0/21:0/22:0) (PW551577)

Organism: Mus musculus
Category: Metabolic
Propagated by homology from PW484799

Description:
Cardiolipin (CL) is an important component of the inner mitochondrial membrane where it constitutes about 20% of the total lipid composition. It is essential for the optimal function of numerous enzymes that are involved in mitochondrial energy metabolism (Wikipedia). Cardiolipin biosynthesis occurs mainly in the mitochondria, but there also exists an alternative synthesis route for CDP-diacylglycerol that takes place in the endoplasmic reticulum. This second route may supplement this pathway. All membrane-localized enzymes are coloured dark green in the image. First, dihydroxyacetone phosphate (or glycerone phosphate) from glycolysis is used by the cytosolic enzyme glycerol-3-phosphate dehydrogenase [NAD(+)] to synthesize sn-glycerol 3-phosphate. Second, the mitochondrial outer membrane enzyme glycerol-3-phosphate acyltransferase esterifies an acyl-group to the sn-1 position of sn-glycerol 3-phosphate to form 1-acyl-sn-glycerol 3-phosphate (lysophosphatidic acid or LPA). Third, the enzyme 1-acyl-sn-glycerol-3-phosphate acyltransferase converts LPA into phosphatidic acid (PA or 1,2-diacyl-sn-glycerol 3-phosphate) by esterifying an acyl-group to the sn-2 position of the glycerol backbone. PA is then transferred to the inner mitochondrial membrane to continue cardiolipin synthesis. Fourth, magnesium-dependent phosphatidate cytidylyltransferase catalyzes the conversion of PA into CDP-diacylglycerol. Fifth, CDP-diacylglycerol--glycerol-3-phosphate 3-phosphatidyltransferase synthesizes phosphatidylglycerophosphate (PGP). Sixth, phosphatidylglycerophosphatase and protein-tyrosine phosphatase dephosphorylates PGP to form phosphatidylglycerol (PG). Last, cardiolipin synthase catalyzes the synthesis of cardiolipin by transferring a phosphatidyl group from a second CDP-diacylglycerol to PG. It requires a divalent metal cation cofactor.

Reactions among these elements:
1. Dihydroxyacetone phosphate + NADH => Glycerol 3-phosphate + NAD; catalyst: Glycerol-3-phosphate dehydrogenase [NAD(+)], cytoplasmic (Gpd1)
2. Isopentadecanoyl-CoA + Glycerol 3-phosphate => Coenzyme A + LysoPA(i-15:0/0:0); catalyst: Glycerol-3-phosphate acyltransferase

Proteins:
Glycerol-3-phosphate dehydrogenase [NAD(+)], cytoplasmic (Gpd1, P13707); Glycerol-3-phosphate dehydrogenase [NAD(+)], cytoplasmic (Gpd1, Q5DTS5); 1-Acyl-sn-glycerol-3-phosphate acyltransferase epsilon (Agpat5, Q9D1E8); 1-acyl-sn-glycerol-3-phosphate acyltransferase epsilon (Agpat5, Q8CGN6); Phosphatidate cytidylyltransferase 2 (Cds2, Q99L43); Phosphatidate cytidylyltransferase 2 (Cds2, Q6NSU1); CDP-diacylglycerol--glycerol-3-phosphate 3-phosphatidyltransferase, mitochondrial (Pgs1, Q8BHF7); CDP-diacylglycerol--glycerol-3-phosphate 3-phosphatidyltransferase, mitochondrial (Pgs1, Q8R4R7); Phosphatidylglycerophosphatase and protein-tyrosine phosphatase 1 (Ptpmt1, Q66GT5); Phosphatidylglycerophosphatase and protein-tyrosine phosphatase 1 (Ptpmt1, Q9D622); Glycerol-3-phosphate acyltransferase; Cardiolipin synthase

Genes in the diagram:
Gpam, Crls1

Metabolites:
CDP-DG(i-15:0/i-18:0); Coenzyme A; Cytidine monophosphate; Cytidine triphosphate; Dihydroxyacetone phosphate; Glycerol 3-phosphate; Hydrogen Ion; Isooctadecanoyl-CoA; Isopentadecanoyl-CoA; LysoPA(i-15:0/0:0); NAD; NADH; PG(16:0/16:0); Phosphate; Pyrophosphate; Water